One subsystem of GCA_000742135.1 (dienerlab/2026_strain_course), a genome-scale metabolic model of an organism or community that the file does not name: 4 reactions and 17 genes.

reaction | equation | compartment | EC | gene rule | PMID
3-aminopropanal:NAD+ oxidoreductase | 2 H+ + NADH + beta-Alanine <-> H2O + NAD + 3-Aminopropanal | cytosol | 1.2.1.3 | KN046818_1_1027 or KN046818_1_1071 or KN046818_1_1491 or KN046818_1_1497 or KN046818_1_1904 or KN046818_1_1952 or KN046818_1_2089 or KN046818_1_2340 or KN046818_1_2345 or KN046818_1_2583 or KN046818_1_3190 or KN046818_1_3591 or KN046818_1_374 or KN046818_1_389 or KN046818_1_706 or KN046818_1_84 | -
1-pyrroline dehydrogenase | 2 H2O + NAD + 1-Pyrroline -> 2 H+ + NADH + GABA | cytosol | 1.2.1.19 | KN046818_1_1027 or KN046818_1_1071 or KN046818_1_1491 or KN046818_1_1497 or KN046818_1_1904 or KN046818_1_1952 or KN046818_1_2089 or KN046818_1_2340 or KN046818_1_2345 or KN046818_1_3190 or KN046818_1_3591 or KN046818_1_374 or KN046818_1_389 or KN046818_1_706 | -
putrescine:pyruvate aminotransferase | Pyruvate + Putrescine <-> L-Alanine + 4-Aminobutanal | cytosol | 2.6.1.113 | KN046818_1_987 | -
4-aminobutanal:NAD+ 1-oxidoreductase | H2O + NAD + 4-Aminobutanal -> 2 H+ + NADH + GABA | cytosol | 1.2.1.3 | KN046818_1_1027 or KN046818_1_1071 or KN046818_1_1491 or KN046818_1_1497 or KN046818_1_1904 or KN046818_1_1952 or KN046818_1_2089 or KN046818_1_2340 or KN046818_1_2345 or KN046818_1_2583 or KN046818_1_3190 or KN046818_1_3591 or KN046818_1_374 or KN046818_1_389 or KN046818_1_706 or KN046818_1_84 | -

Genes: KN046818_1_1027, KN046818_1_1071, KN046818_1_1491, KN046818_1_1497, KN046818_1_1904, KN046818_1_1952, KN046818_1_2089, KN046818_1_2340, KN046818_1_2345, KN046818_1_2583, KN046818_1_3190, KN046818_1_3591, KN046818_1_374, KN046818_1_389, KN046818_1_706, KN046818_1_84, KN046818_1_987

Subsystem: putrescine degradation V